One subsystem of Gut microbiome atlas model msp_0655, a genome-scale metabolic model of [Ruminococcus] sp. 2789STDY5608817 / [Eubacterium] sp. 2789STDY5834872 (metagenomic species pangenome msp_0655): 9 reactions.
The model file names no subsystems; reactions are grouped by the subsystem or pathway that their identifiers have in BiGG, VMH, KEGG or MetaCyc, so a group may be only a fragment of its pathway.

1. sn-Glycero-3-phosphocholine glycerophosphohydrolase, EC 3.1.4.2, 3.1.4.46
   H2O + Glycerophosphocholine => Glycerol-3-phosphate + Choline  (cytosol)

2. sn-Glycerol-3-phosphate:(acceptor) 2-oxidoreductase, EC 1.1.99.5
   FAD + Glycerol-3-phosphate <=> Glycerone-phosphate + FADH2  (cytosol)

3. sn-Glycerol-3-phosphate:NAD+ 2-oxidoreductase, EC 1.1.1.8, 1.1.1.94, 1.1.1.261
   NADH + H+ + Glycerone-phosphate => NAD + Glycerol-3-phosphate  (cytosol)

4. CDPdiacylglycerol:sn-glycerol-3-phosphate 3-phosphatidyltransferase, EC 2.7.8.5
   Glycerol-3-phosphate + CDP-diacylglycerol => CMP + Phosphatidylglycerophosphate  (cytosol)

5. sn-Glycerol-3-phosphate:NADP+ 2-oxidoreductase, EC 1.1.1.261, 1.1.1.94
   NADPH + H+ + Glycerone-phosphate => NADP + Glycerol-3-phosphate  (cytosol)

6. sn-Glycero-3-phosphoethanolamine glycerophosphohydrolase, EC 3.1.4.2, 3.1.4.46
   H2O + Glycerophosphoethanolamine => Glycerol-3-phosphate + Aminoethanol  (cytosol)

7. CTP:phosphatidate cytidyltransferase, EC 2.7.7.41
   CTP + 1,2-diacyl-sn-glycerol 3-phosphate <=> PPi + CDP-diacylglycerol  (cytosol)

8. Phsophatidyl-L-serine carboxy-lyase, EC 4.1.1.65
   H+ + ps_BS => CO2 + Phosphatidylethanolamine  (cytosol)

9. cardiolipin synthase, EC 2.7.8.-
   2 Phosphatidylglycerol <=> Glycerol + Cardiolipin  (cytosol)

Subsystem: Glycerophospholipid metabolism